Model Exported from COBRA Toolbox (emilpaulitz/PCM): Arginine and proline metabolism
Organism: Arabidopsis thaliana
24 reactions and 64 genes.

- NAD+ + L-Proline <-> NADH + 2 H+, proton + (S)-1-pyrroline-5-carboxylate in the chloroplast. L-proline:NAD+ 5-oxidoreductase (EC 1.5.1.2), no gene assigned. Rhea 14105, 14106; KEGG R01248; MetaNetX MNXR102303.
- Adenosine 5-triphosphate + Glutamate + 2 H+, proton -> Adenosine 5-diphosphate + L-gamma-glutamyl in the chloroplast. ATP:L-glutamate 5-phosphotransferase (EC 2.7.2.11), encoded by lcl_NC_003071.7_prot_NP_001189714.1_5923 or lcl_NC_003071.7_prot_NP_001189715.1_5921 or lcl_NC_003071.7_prot_NP_181510.1_5922 or lcl_NC_003071.7_prot_NP_973641.1_5924 or lcl_NC_003074.8_prot_NP_001118846.1_7961 or lcl_NC_003074.8_prot_NP_191120.2_7960. Rhea 14877, 14878; KEGG R00239; MetaNetX MNXR100277.
- Adenosine 5-triphosphate + H+, proton + N-Acetyl-L-glutamate <-> Adenosine 5-diphosphate + N-Acetyl-L-glutamate 5-phosphate in the chloroplast. ATP:N-acetyl-L-glutamate 5-phosphotransferase (EC 2.7.2.8), encoded by NAGK or lcl_NC_003074.8_prot_NP_191315.1_8351. Rhea 14629, 14630; KEGG R02649; MetaNetX MNXR95256.
- NADP+ + Orthophosphate + H+, proton + N-Acetyl-L-glutamate 5-semialdehyde <-> NADPH + N-Acetyl-L-glutamate 5-phosphate in the chloroplast. N-acetyl-L-glutamate-5-semialdehyde:NADP+ 5-oxidoreductase (phosphrylating) (EC 1.2.1.38), encoded by lcl_NC_003071.7_prot_NP_001324722.1_2110 or lcl_NC_003071.7_prot_NP_565461.5_2109. Rhea 21588, 21589; KEGG R03443; MetaNetX MNXR95530.
- NADPH + L-gamma-glutamyl -> NADP+ + Orthophosphate + H+, proton + L-glutamic in the chloroplast. L-glutamate-5-semialdehyde:NADP+ 5-oxidoreductase (phosphorylating) (EC 1.2.1.41), encoded by lcl_NC_003071.7_prot_NP_001189714.1_5923 or lcl_NC_003071.7_prot_NP_001189715.1_5921 or lcl_NC_003071.7_prot_NP_181510.1_5922 or lcl_NC_003071.7_prot_NP_973641.1_5924 or lcl_NC_003074.8_prot_NP_001118846.1_7961 or lcl_NC_003074.8_prot_NP_191120.2_7960. Rhea 19541, 19542; KEGG R03313; MetaNetX MNXR99896.
- N-(L-Arginino)succinate <-> L-Arginine + 2 H+, proton + Fumarate in the chloroplast. 2-(Nomega-L-arginino)succinate arginine-lyase (fumarate-forming) (EC 4.3.2.1), encoded by AT5G10920 or lcl_NC_003076.8_prot_NP_196653.1_1836. Rhea 24020, 24021; KEGG R01086; MetaNetX MNXR138059.
- H2O, water + L-Arginine <-> L-Ornithine + Urea in the chloroplast. L-arginine amidinohydrolase (EC 3.5.3.1), encoded by ARGAH2. Rhea 20569, 20570; KEGG R00551; MetaNetX MNXR95945. Imported from aragem model, gpr from Uniprot
- L-Ornithine + Carbamoyl phosphate <-> Orthophosphate + L-Citrulline in the chloroplast. Carbamoyl-phosphate:L-ornithine carbamoyltransferase (EC 2.1.3.3), encoded by OTC or lcl_NC_003070.9_prot_NP_177667.1_11562. Rhea 19513, 19514; KEGG R01398; MetaNetX MNXR102137.
- Adenosine 5-triphosphate + Aspartate + L-Citrulline -> Diphosphate, Pyrophosphate + Adenosine 5-monophosphate + N-(L-Arginino)succinate in the chloroplast. L-Citrulline:L-aspartate ligase (AMP-forming) (EC 6.3.4.5), encoded by AT4G24830 or lcl_NC_003075.7_prot_NP_001119047.1_4453 or lcl_NC_003075.7_prot_NP_194214.2_4454. Rhea 10932, 10933; KEGG R01954; MetaNetX MNXR138060.
- alpha-Ketoglutarate, 2-Oxoglutarate + L-Ornithine + H+, proton <-> Glutamate + L-glutamic in the chloroplast. L-ornithine:2-oxo-acid aminotransferase (EC 2.6.1.13), encoded by GRMZM2G119583_T02.CDS or GRMZM2G119583_T01.CDS or GRMZM2G005973_T01.CDS. Rhea 25160, 25161; KEGG R00667; MetaNetX MNXR102220. Evidence and GPR from Uniprot or BRENDA
- alpha-Ketoglutarate, 2-Oxoglutarate + L-Alanine <-> Pyruvate + Glutamate in the chloroplast. L-alanine:2-oxoglutarate aminotransferase (EC 2.6.1.2), encoded by lcl_NC_003070.9_prot_NP_001031083.1_4394 or lcl_NC_003070.9_prot_NP_001031262.1_10741 or lcl_NC_003070.9_prot_NP_001031263.1_10742 or lcl_NC_003070.9_prot_NP_001077811.1_11022 or lcl_NC_003070.9_prot_NP_001185380.1_11020 or lcl_NC_003070.9_prot_NP_173173.3_3318 or lcl_NC_003070.9_prot_NP_177215.1_10739 or lcl_NC_003070.9_prot_NP_564192.2_4393 or lcl_NC_003070.9_prot_NP_565040.2_11021 or lcl_NC_003070.9_prot_NP_974122.1_10740. Rhea 19453, 19454; KEGG R00258; MetaNetX MNXR95698.
- alpha-Ketoglutarate, 2-Oxoglutarate + Aspartate <-> Glutamate + Oxaloacetate in the chloroplast. L-Aspartate:2-oxoglutarate aminotransferase (EC 2.6.1.1), encoded by AAT or ASP5 or lcl_NC_003071.7_prot_NP_001031394.1_2571 or lcl_NC_003071.7_prot_NP_565529.1_2570 or lcl_NC_003071.7_prot_NP_850022.1_2572 or lcl_NC_003075.7_prot_NP_001031767.1_5843 or lcl_NC_003075.7_prot_NP_001190885.1_5846 or lcl_NC_003075.7_prot_NP_194927.1_5844 or lcl_NC_003075.7_prot_NP_849483.1_5845. Rhea 21824, 21825; KEGG R00355; MetaNetX MNXR192556.
- Glutamate + H+, proton + N-Acetylornithine -> L-Ornithine + N-Acetyl-L-glutamate in the chloroplast. N2-Acetyl-L-ornithine:L-glutamate N-acetyltransferase (EC 2.3.1.35), encoded by AT2G37500 or lcl_NC_003071.7_prot_NP_001118463.1_5478 or lcl_NC_003071.7_prot_NP_565863.1_5477. Rhea 15349, 15350; KEGG R02282; MetaNetX MNXR102221.
- [FA0705] CoA 2:0 [Acetyl coenzyme A] + Glutamate + H+, proton <-> CoA + N-Acetyl-L-glutamate in the chloroplast. acetyl-CoA:L-glutamate N-acetyltransferase (EC 2.3.1.1), encoded by AT2G37500 or NAGS2 or NAGS1. Rhea 24292, 24293; KEGG R00259; MetaNetX MNXR190531.
- alpha-Ketoglutarate, 2-Oxoglutarate + H+, proton + N-Acetylornithine <-> Glutamate + N-Acetyl-L-glutamate 5-semialdehyde in the chloroplast. N2-Acetyl-L-ornithine:2-oxoglutarate aminotransferase (EC 2.6.1.11), encoded by WIN1 or lcl_NC_003070.9_prot_NP_178175.1_12570. Rhea 18049, 18050; KEGG R02283; MetaNetX MNXR95388.
- H2O, water + NADP+ + Glutamate <-> NADPH + Ammonia + alpha-Ketoglutarate, 2-Oxoglutarate + H+, proton in the chloroplast. L-glutamate:NADP+ oxidoreductase (deaminating) (EC 1.4.1.13, 1.4.1.3, 1.4.1.4), encoded by P28998. Rhea 11612, 11613; KEGG R00248; MetaNetX MNXR100086. Imported from aragem model, gpr from Uniprot
- H2O, water + NAD+ + Glutamate <-> NADH + Ammonia + alpha-Ketoglutarate, 2-Oxoglutarate + H+, proton in the chloroplast. L-glutamate:NAD+ oxidoreductase (deaminating) (EC 1.4.1.14, 1.4.1.2, 1.4.1.3), encoded by GLT1. Rhea 15133, 15134; KEGG R00243; MetaNetX MNXR144972. Imported from aragem model, gpr from Uniprot
- L-glutamic <-> H2O, water + H+, proton + (S)-1-pyrroline-5-carboxylate in the chloroplast. (spontaneous), no gene assigned. Rhea 28234, 28235; KEGG R03314; MetaNetX MNXR153703.
- H2O, water + Glutamine -> Ammonia + Glutamate in the chloroplast. L-glutamine amidohydrolase (EC 1.4.7.1, 2.6.1.85, 6.3.4.2, 6.3.5.5), encoded by lcl_NC_003071.7_prot_NP_181655.1_6232 or lcl_NC_003071.7_prot_NP_850127.1_3830 or lcl_NC_003076.8_prot_NP_001190529.1_8283 or lcl_NC_003076.8_prot_NP_001190530.1_8284 or lcl_NC_003076.8_prot_NP_200158.2_8282 or lcl_NC_003076.8_prot_NP_568134.1_584 or lcl_NC_003076.8_prot_NP_850763.1_583. Rhea 15889, 15890; KEGG R00256; MetaNetX MNXR100030.
- H2O, water + 2 Adenosine 5-triphosphate + Glutamine + Bicarbonate -> 2 Adenosine 5-diphosphate + Orthophosphate + Glutamate + 2 H+, proton + Carbamoyl phosphate in the chloroplast. CBP synthase (EC 6.3.5.5), encoded by lcl_NC_003070.9_prot_NP_564338.1_5413 and (lcl_NC_003074.8_prot_NP_001078218.1_5213 or lcl_NC_003074.8_prot_NP_566824.1_5214). Rhea 18633, 18634; KEGG R00575; MetaNetX MNXR96485.
- H2O, water + 2 Adenosine 5-triphosphate + CO2, carbon dioxide + Ammonia -> 2 Adenosine 5-diphosphate + Orthophosphate + 3 H+, proton + Carbamoyl phosphate in the chloroplast. carbon-dioxide:ammonia ligase (ADP-forming,carbamate-phosphorylating) (EC 6.3.4.16), encoded by CARB. KEGG R00149; MetaNetX MNXR96884. Imported from aragem model, gpr from Uniprot
- H2O, water + Agmatine -> Urea + Putrescine in the chloroplast. agmatine amidinohydrolase (EC 3.5.3.11), encoded by ARGAH2. Rhea 13929, 13930; KEGG R01157; MetaNetX MNXR95554. Imported from aragem model, gpr from Uniprot
- H2O, water + N-Acetylornithine -> Acetate + L-Ornithine + H+, proton in the chloroplast. N2-acetyl-L-ornithine amidohydrolase (EC 3.5.1.14, 3.5.1.16), encoded by Potri.001G143200 or Potri.003G091100. Rhea 15941, 15942; KEGG R00669; MetaNetX MNXR95377. Evidence and GPR from Uniprot or BRENDA
- L-Arginine -> CO2, carbon dioxide + Agmatine in the chloroplast. L-arginine carboxy-lyase (agmatine-forming) (EC 4.1.1.19), encoded by ADC2 or ADC1. Rhea 17641, 17642; KEGG R00566; MetaNetX MNXR95940. Imported from aragem model, gpr from Uniprot

Genes: lcl_NC_003071.7_prot_NP_001189714.1_5923, lcl_NC_003071.7_prot_NP_001189715.1_5921, lcl_NC_003071.7_prot_NP_181510.1_5922, lcl_NC_003071.7_prot_NP_973641.1_5924, lcl_NC_003074.8_prot_NP_001118846.1_7961, lcl_NC_003074.8_prot_NP_191120.2_7960, lcl_NC_003071.7_prot_NP_181655.1_6232, lcl_NC_003071.7_prot_NP_850127.1_3830, lcl_NC_003076.8_prot_NP_001190529.1_8283, lcl_NC_003076.8_prot_NP_001190530.1_8284, lcl_NC_003076.8_prot_NP_200158.2_8282, lcl_NC_003076.8_prot_NP_568134.1_584, lcl_NC_003076.8_prot_NP_850763.1_583, lcl_NC_003070.9_prot_NP_001031083.1_4394, lcl_NC_003070.9_prot_NP_001031262.1_10741, lcl_NC_003070.9_prot_NP_001031263.1_10742, lcl_NC_003070.9_prot_NP_001077811.1_11022, lcl_NC_003070.9_prot_NP_001185380.1_11020, lcl_NC_003070.9_prot_NP_173173.3_3318, lcl_NC_003070.9_prot_NP_177215.1_10739, lcl_NC_003070.9_prot_NP_564192.2_4393, lcl_NC_003070.9_prot_NP_565040.2_11021, lcl_NC_003070.9_prot_NP_974122.1_10740, AAT, ASP5, lcl_NC_003071.7_prot_NP_001031394.1_2571, lcl_NC_003071.7_prot_NP_565529.1_2570, lcl_NC_003071.7_prot_NP_850022.1_2572, lcl_NC_003075.7_prot_NP_001031767.1_5843, lcl_NC_003075.7_prot_NP_001190885.1_5846, lcl_NC_003075.7_prot_NP_194927.1_5844, lcl_NC_003075.7_prot_NP_849483.1_5845, AT5G10920, lcl_NC_003076.8_prot_NP_196653.1_1836, OTC, lcl_NC_003070.9_prot_NP_177667.1_11562, AT4G24830, lcl_NC_003075.7_prot_NP_001119047.1_4453, lcl_NC_003075.7_prot_NP_194214.2_4454, AT2G37500, lcl_NC_003071.7_prot_NP_001118463.1_5478, lcl_NC_003071.7_prot_NP_565863.1_5477, WIN1, lcl_NC_003070.9_prot_NP_178175.1_12570, NAGK, lcl_NC_003074.8_prot_NP_191315.1_8351, lcl_NC_003071.7_prot_NP_001324722.1_2110, lcl_NC_003071.7_prot_NP_565461.5_2109, lcl_NC_003070.9_prot_NP_564338.1_5413, lcl_NC_003074.8_prot_NP_001078218.1_5213, lcl_NC_003074.8_prot_NP_566824.1_5214, CARB, P28998, NAGS2, NAGS1, ARGAH2, ADC2, ADC1, GLT1, GRMZM2G119583_T02.CDS, GRMZM2G119583_T01.CDS, GRMZM2G005973_T01.CDS, Potri.001G143200, Potri.003G091100